L-cysteine biosynthesis VII (from S-sulfo-L-cysteine) in an organism or community that the file does not name
Subsystem of GCA_030296915.1 (dienerlab/2026_strain_course), a genome-scale metabolic model of an organism or community that the file does not name. It holds 5 reactions and 3 genes.

reaction | equation | compartment | EC | gene rule | PMID
rxn00423_c0: acetyl-CoA:L-serine O-acetyltransferase | Acetyl-CoA + L-Serine → CoA + O-Acetyl-L-serine | cytosol | 2.3.1.30 | AP028031_1_796 | -
rxn02246_c0: O3-Acetyl-L-serine acetate-lyase (adding hydrogen sulfide) | O-Acetyl-L-serine + H2S2O3 ⇌ H+ + Acetate + S-sulfocysteine | cytosol | 2.5.1.47 | AP028031_1_1025 or AP028031_1_146 | -
rxn06256_c0: Glutathione:protein-disulfide oxidoreductase | 2 GSH + Insulin ⇌ Oxidized glutathione + Insulin dithiol | cytosol | 1.8.4.2 | - | -
rxn06527_c0: Glutathione:protein-disulfide oxidoreductase | Oxidized glutathione + Protein dithiol ⇌ 2 GSH + Protein disulfide | cytosol | 1.8.4.2 | - | -
rxn08670_c0: glutaredoxin reductase | 2 GSH + glutaredoxin (oxidized) ⇌ Oxidized glutathione + glutaredoxin (reduced) | cytosol | 1.8.4.2 | - | -

Genes: AP028031_1_796, AP028031_1_1025, AP028031_1_146